EMBL GEMs Selenomonas sputigena ATCC 35185: Carbohydrates and related molecules
Organism: Selenomonas sputigena ATCC 35185
4 reactions and 5 genes.
The model file names no subsystems; reactions are grouped by the subsystem or pathway that their identifiers have in BiGG, VMH, KEGG or MetaCyc, so a group may be only a fragment of its pathway.

reaction | equation | compartment | EC | gene rule | PMID
GLXCBL: Glyoxalate carboligase | 2 Glyoxylate + H+ → CO2 + 2 Hydroxy 3 oxopropanoate | cytosol | 4.1.1.47 | - | -
HOXPRx: 2 hydroxy 3 oxopropionate reductase  NAD | (R)-Glycerate + NAD+ ⇌ H+ + NADH + 2 Hydroxy 3 oxopropanoate | cytosol | 1.1.1, 1.1.1.60 | WP_071585608.1 | -
MLTG6: Maltodextrin glucosidase  dextrin | 2 H2O + Dextrin → 2 D-Glucose | cytosol | - | WP_006190723.1 | -
SUCD5_BS: Succinate dehydrogenase | FADH2 [cytosol] + 2 H+ [extracellular space] + Menaquinone 7 [cytosol] → FAD [cytosol] + 2 H+ [cytosol] + Menaquinol 7 [cytosol] | several | - | WP_006191399.1 and WP_006191400.1 and WP_006191401.1 | -

Genes: WP_071585608.1, WP_006190723.1, WP_006191399.1, WP_006191400.1, WP_006191401.1